A_muciniphila_BAA835 (cumbof/muODE): tRNA charging
Organism: an organism or community that the file does not name
21 reactions and 21 genes.

1. L-Tyrosine:tRNA(Tyr) ligase (AMP-forming), EC 6.1.1.1
   ATP + L-Tyrosine + tRNA(Tyr) <=> PPi + H+ + AMP + L-Tyrosyl-tRNA(Tyr)  (cytosol)
   Genes: NC_010655_1_142

2. L-Alanine:tRNA(Ala) ligase (AMP-forming), EC 6.1.1.7
   ATP + L-Alanine + tRNA(Ala) <=> PPi + H+ + AMP + L-Alanyl-tRNA  (cytosol)
   Genes: NC_010655_1_1383

3. L-Arginine:tRNA(Arg) ligase (AMP-forming), EC 6.1.1.19
   ATP + L-Arginine + tRNA(Arg) <=> PPi + H+ + AMP + L-Arginyl-tRNA  (cytosol)
   Genes: NC_010655_1_2180

4. L-Aspartate:tRNAAsn ligase (AMP-forming), EC 6.1.1.23
   ATP + L-Aspartate + tRNA(Asn) => PPi + H+ + AMP + Asp-tRNA(Asn)  (cytosol)
   Genes: NC_010655_1_1397

5. L-Asparagine:tRNA(Asn) ligase (AMP-forming), EC 6.1.1.22
   ATP + L-Asparagine + tRNA(Asn) <=> PPi + H+ + AMP + Asn-tRNA(Asn)  (cytosol)
   Genes: NC_010655_1_694

6. L-Cysteine:tRNA(Cys) ligase (AMP-forming), EC 6.1.1.16
   ATP + L-Cysteine + tRNA(Cys) <=> PPi + H+ + AMP + L-Cysteinyl-tRNA(Cys)  (cytosol)
   Genes: NC_010655_1_1035

7. L-Glutamine:tRNA(Gln) ligase (AMP-forming), EC 6.1.1.18
   ATP + L-Glutamine + tRNA(Gln) <=> PPi + H+ + AMP + Gln-tRNA(Gln)  (cytosol)
   Genes: NC_010655_1_424

8. Glycine:tRNA(Gly) ligase (AMP-forming), EC 6.1.1.14
   ATP + Glycine + tRNA(Gly) => PPi + H+ + AMP + Glycyl-tRNA(Gly)  (cytosol)
   Genes: NC_010655_1_1784

9. L-Histidine:tRNA(His) ligase (AMP-forming), EC 6.1.1.21
   ATP + L-Histidine + tRNA(His) <=> PPi + H+ + AMP + L-Histidyl-tRNA(His)  (cytosol)
   Genes: NC_010655_1_1398

10. L-Isoleucine:tRNA(Ile) ligase (AMP-forming), EC 6.1.1.5
   ATP + L-Isoleucine + tRNA(Ile) => PPi + H+ + AMP + L-Isoleucyl-tRNA(Ile)  (cytosol)
   Genes: NC_010655_1_190 or NC_010655_1_293

11. L-Leucine:tRNA(Leu) ligase (AMP-forming), EC 6.1.1.4
   ATP + L-Leucine + tRNA(Leu) <=> PPi + H+ + AMP + L-Leucyl-tRNA  (cytosol)
   Genes: NC_010655_1_1658 or NC_010655_1_293

12. L-Methionine:tRNAMet ligase (AMP-forming), EC 6.1.1.10
   ATP + L-Methionine + tRNA(Met) <=> PPi + H+ + AMP + L-Methionyl-tRNA  (cytosol)
   Genes: NC_010655_1_2113

13. L-Phenylalanine:tRNA(Ala) ligase (AMP-forming), EC 6.1.1.20
   ATP + L-Phenylalanine + tRNA(Phe) <=> PPi + H+ + AMP + L-Phenylalanyl-tRNA(Phe)  (cytosol)
   Genes: NC_010655_1_2006 and NC_010655_1_2007

14. L-Proline:tRNA(Pro) ligase (AMP-forming), EC 6.1.1.15
   ATP + L-Proline + tRNA(Pro) <=> PPi + 2 H+ + AMP + L-Prolyl-tRNA(Pro)  (cytosol)
   Genes: NC_010655_1_35

15. L-Serine:tRNA(Ser) ligase (AMP-forming), EC 6.1.1.11
   ATP + L-Serine + tRNA(Ser) <=> PPi + 2 H+ + AMP + L-Seryl-tRNA(Ser)  (cytosol)
   Genes: NC_010655_1_2125

16. L-Threonine:tRNA(Thr) ligase (AMP-forming), EC 6.1.1.3
   ATP + L-Threonine + tRNA(Thr) <=> PPi + 2 H+ + AMP + L-Threonyl-tRNA(Thr)  (cytosol)
   Genes: NC_010655_1_1742

17. L-Tryptophan -tRNA(Trp) ligase (AMP-forming), EC 6.1.1.2
   ATP + L-Tryptophan + tRNA(Trp) => PPi + H+ + AMP + L-Tryptophanyl-tRNA(Trp)  (cytosol)
   Genes: NC_010655_1_73

18. L-Valine:tRNAVal ligase (AMP-forming), EC 6.1.1.9
   ATP + L-Valine + tRNA(Val) <=> PPi + H+ + AMP + L-Valyl-tRNA(Val)  (cytosol)
   Genes: NC_010655_1_190 or NC_010655_1_293

19. L-Aspartate:tRNA(Asp) ligase (AMP-forming), EC 6.1.1.23
   ATP + L-Aspartate + tRNA(Asp) <=> PPi + H+ + AMP + L-Aspartyl-tRNA(Asp)  (cytosol)
   Genes: NC_010655_1_1397

20. L-Glutamate:tRNA(Glu) ligase (AMP-forming), EC 6.1.1.17
   ATP + L-Glutamate + tRNA-Glu => PPi + H+ + AMP + L-Glutamyl-tRNA-Glu  (cytosol)
   Genes: NC_010655_1_1899

21. Lysyl-tRNA synthetase, EC 6.1.1.6
   ATP + L-Lysine + tRNA(Lys) <=> PPi + H+ + AMP + L-Lysine-tRNA (Lys)  (cytosol)
   Genes: NC_010655_1_803